De Novo Triacylglycerol Biosynthesis TG(20:1(11Z)/20:2(11Z,14Z)/22:6(4Z,7Z,10Z,13Z,16Z,19Z)) (SMP0034462, PW035364)

Organism: Homo sapiens
Category: Metabolite Pathway / Metabolic

Description
A triglyceride (TG, triacylglycerol, TAG, or triacylglyceride) is an ester derived from glycerol and three fatty acids. Triglycerides are the main constituents of body fat in humans and other animals, as well as vegetable fat. They are also present in the blood to enable the bidirectional transference of adipose fat and blood glucose from the liver, and are a major component of human skin oils. (Wikipedia) De novo biosynthesis of triglycerides is also known as the phosphatidic acid pathway, and it is mainly associated with the liver and adipose tissue. All membrane-localized enzymes are coloured dark green in the image. First, dihydroxyacetone phosphate (or glycerone phosphate) from glycolysis is used by the cytosolic enzyme glycerol-3-phosphate dehydrogenase [NAD(+)] to synthesize sn-glycerol 3-phosphate. Second, the mitochondrial outer membrane enzyme glycerol-3-phosphate acyltransferase esterifies an acyl-group to the sn-1 position of sn-glycerol 3-phosphate to form 1-acyl-sn-glycerol 3-phosphate (lysophosphatidic acid or LPA). The next three steps are localized to the endoplasmic reticulum membrane. The enzyme 1-acyl-sn-glycerol-3-phosphate acyltransferase converts LPA into phosphatidic acid (1,2-diacyl-sn-glycerol 3-phosphate) by esterifying an acyl-group to the sn-2 position of the glycerol backbone. Next, magnesium-dependent phosphatidate phosphatase catalyzes the conversion of phosphatidic acid into diacylglycerol. Last, the enzyme diacylglycerol O-acyltransferase synthesizes triacylglycerol from diacylglycerol and a fatty acyl-CoA.

Reactions and transport
1. NADH + Dihydroxyacetone phosphate + Hydrogen Ion => NAD + Glycerol 3-phosphate; catalysed by Glycerol-3-phosphate dehydrogenase [NAD(+)], cytoplasmic (GPD1)
2. Gondoyl-CoA + Glycerol 3-phosphate => Coenzyme A + LPA(20:1(11Z)/0:0); catalysed by Glycerol-3-phosphate acyltransferase 1, mitochondrial (GPAM)
3. LPA(20:1(11Z)/0:0) + Eicosadienoyl-CoA => Coenzyme A + PA(20:1(11Z)/20:2(11Z,14Z)); catalysed by 1-acyl-sn-glycerol-3-phosphate acyltransferase alpha (AGPAT1)
4. Water + PA(20:1(11Z)/20:2(11Z,14Z)) => DG(20:1(11Z)/20:2(11Z,14Z)/0:0) + Phosphate; catalysed by Phosphatidate phosphatase LPIN1 (LPIN1)
5. Docosahexaenoyl-CoA + DG(20:1(11Z)/20:2(11Z,14Z)/0:0) => Coenzyme A + TG(20:1(11Z)/20:2(11Z,14Z)/22:6(4Z,7Z,10Z,13Z,16Z,19Z)); catalysed by Diacylglycerol O-acyltransferase 1 (DGAT1)

Linked pathways
Glycolysis via Dihydroxyacetone phosphate

Proteins
Glycerol-3-phosphate acyltransferase 1, mitochondrial (GPAM, Q9HCL2); Glycerol-3-phosphate dehydrogenase [NAD(+)], cytoplasmic (GPD1, P21695); 1-acyl-sn-glycerol-3-phosphate acyltransferase alpha (AGPAT1, Q99943); Diacylglycerol O-acyltransferase 1 (DGAT1, O75907); Phosphatidate phosphatase LPIN1 (LPIN1, Q14693)

Metabolites
Coenzyme A; DG(20:1(11Z)/20:2(11Z,14Z)/0:0); Dihydroxyacetone phosphate; Docosahexaenoyl-CoA; Eicosadienoyl-CoA; Glycerol 3-phosphate; Gondoyl-CoA; Hydrogen Ion; LPA(20:1(11Z)/0:0); NAD; NADH; PA(20:1(11Z)/20:2(11Z,14Z)); Phosphate; TG(20:1(11Z)/20:2(11Z,14Z)/22:6(4Z,7Z,10Z,13Z,16Z,19Z)); Water

References
PMID 18238778, PMID 21873652, PMID 16214399, PMID 8944226, PMID 24549054, PMID 7772607, PMID 14702039, PMID 17974005